ATP-driven transport in Clostridium asparagiforme DSM 15981
Subsystem of EMBL GEMs Clostridium asparagiforme DSM 15981, a genome-scale metabolic model of Clostridium asparagiforme DSM 15981. It holds 3 reactions and 8 genes.
The model file names no subsystems; reactions are grouped by the subsystem or pathway that their identifiers have in BiGG, VMH, KEGG or MetaCyc, so a group may be only a fragment of its pathway.

reaction | equation | compartment | EC | gene rule | PMID
L-arginine transport via ABC system | ATP [cytosol] + H2O [cytosol] + L-Arginine [extracellular space] → ADP [cytosol] + L-Arginine [cytosol] + H+ [cytosol] + Phosphate [cytosol] | several | 3.6.3.21 | NQ535_RS15260 [WP_007711200_1] and NQ535_RS07235 [WP_007715693_1] and NQ535_RS07225 [WP_007715698_1] | -
Raffinose transport via ABC system (import) | ATP [cytosol] + H2O [cytosol] + Raffinose [extracellular space] → ADP [cytosol] + H+ [cytosol] + Phosphate [cytosol] + Raffinose [cytosol] | several | - | - | -
L-threonine transport via ABC system | ATP [cytosol] + H2O [cytosol] + L-Threonine [extracellular space] → ADP [cytosol] + H+ [cytosol] + Phosphate [cytosol] + L-Threonine [cytosol] | several | - | NQ535_RS02705 [WP_007705630_1] and WP_007711584.1 and NQ535_RS14720 [WP_024734779_1] and NQ535_RS22060 [WP_040411540_1] and WP_083790370.1 | -

Genes: NQ535_RS15260, NQ535_RS07235, NQ535_RS07225, NQ535_RS02705, WP_007711584.1, NQ535_RS14720, NQ535_RS22060, WP_083790370.1